A KEGG organism pathway
Organism: Streptococcus pluranimalium (Prokaryotes > Bacteria > Bacilli > Streptococcus)
The steps and any description are KEGG's general ones. This genome's genes are matched to them by orthology.

## Reactions
* 3-Methyl-2-oxobutanoic acid <=> L-Valine. L-Valine + 2-Oxoglutarate <=> 3-Methyl-2-oxobutanoic acid + L-Glutamate (R01214, EC 2.6.1.42). Catalysed by branched-chain amino acid aminotransferase: C0J00_04635.
* (S)-3-Methyl-2-oxopentanoic acid <=> L-Isoleucine. L-Isoleucine + 2-Oxoglutarate <=> (S)-3-Methyl-2-oxopentanoic acid + L-Glutamate (R02199, EC 2.6.1.42). Catalysed by branched-chain amino acid aminotransferase: C0J00_04635.
* Isocitrate => 2-Oxoglutarate. Isocitrate + NAD+ <=> 2-Oxoglutarate + CO2 + NADH + H+ (R00709, EC 1.1.1.41). Catalysed by isocitrate dehydrogenase (NAD+): C0J00_08685.
* L-Aspartate => 4-Phospho-L-aspartate. ATP + L-Aspartate <=> ADP + 4-Phospho-L-aspartate (R00480, EC 2.7.2.4). Catalysed by aspartate kinase: C0J00_01550.
* 4-Phospho-L-aspartate => L-Aspartate 4-semialdehyde. L-Aspartate 4-semialdehyde + Orthophosphate + NADP+ <=> 4-Phospho-L-aspartate + NADPH + H+ (R02291, EC 1.2.1.11). Catalysed by aspartate-semialdehyde dehydrogenase: C0J00_05135.
* 2-Oxoglutarate <=> L-Glutamate. L-Alanine + 2-Oxoglutarate <=> Pyruvate + L-Glutamate (R00258, EC 2.6.1.2). Catalysed by alanine-synthesizing transaminase: C0J00_08185.
* 2-Oxoglutarate => Succinyl-CoA. 2-Oxoglutarate + CoA + NAD+ <=> Succinyl-CoA + CO2 + NADH + H+ (R08549, EC 1.2.1.105). Catalysed by dihydrolipoyl dehydrogenase: lpdA (C0J00_09590).
* 2-Oxoadipate => Glutaryl-CoA. 2-Oxoadipate + CoA + NAD+ <=> Glutaryl-CoA + CO2 + NADH + H+ (R01933, EC 1.2.1.-). Catalysed by dihydrolipoyl dehydrogenase: lpdA.
* Pyruvate => Acetyl-CoA. Pyruvate + CoA + NAD+ <=> Acetyl-CoA + CO2 + NADH + H+ (R00209, EC 1.2.1.104). Catalysed by pyruvate dehydrogenase E1 component subunit alpha: C0J00_09605; pyruvate dehydrogenase E1 component subunit beta: C0J00_09600; dihydrolipoyl dehydrogenase: lpdA; pyruvate dehydrogenase E2 component (dihydrolipoyllysine-residue acetyltransferase): C0J00_09595.
* 3-Methyl-2-oxobutanoic acid => 2-Methylpropanoyl-CoA. 3-Methyl-2-oxobutanoic acid + CoA + NAD+ <=> 2-Methylpropanoyl-CoA + CO2 + NADH + H+ (R01210, EC 1.2.1.25). Catalysed by dihydrolipoyl dehydrogenase: lpdA.
* 2-Oxobutanoate <=> (S)-2-Aminobutanoate. (S)-2-Aminobutanoate + 2-Oxoglutarate <=> 2-Oxobutanoate + L-Glutamate (R10991, EC 2.6.1.42). Catalysed by branched-chain amino acid aminotransferase: C0J00_04635.
* (S)-3-Methyl-2-oxopentanoic acid => (S)-2-Methylbutanoyl-CoA. (S)-3-Methyl-2-oxopentanoic acid + CoA + NAD+ <=> (S)-2-Methylbutanoyl-CoA + CO2 + NADH + H+ (R03171, EC 1.2.1.25). Catalysed by dihydrolipoyl dehydrogenase: lpdA.
* 4-Methyl-2-oxopentanoate <=> L-Leucine. L-Leucine + 2-Oxoglutarate <=> 4-Methyl-2-oxopentanoate + L-Glutamate (R01090, EC 2.6.1.42). Catalysed by branched-chain amino acid aminotransferase: C0J00_04635.
* 4-Methyl-2-oxopentanoate => 3-Methylbutanoyl-CoA. 4-Methyl-2-oxopentanoate + CoA + NAD+ <=> 3-Methylbutanoyl-CoA + CO2 + NADH + H+ (R01651, EC 1.2.1.25). Catalysed by dihydrolipoyl dehydrogenase: lpdA.
* Links 2-Oxo-5-methylthiopentanoic acid and Homomethionine. 2-Oxo-5-methylthiopentanoic acid + L-Amino acid <=> Homomethionine + 2-Oxo acid (R08622, EC 2.6.1.-). Catalysed by branched-chain amino acid aminotransferase: C0J00_04635.
* Links 2-Oxo-6-methylthiohexanoic acid and Dihomomethionine. 2-Oxo-6-methylthiohexanoic acid + L-Amino acid <=> Dihomomethionine + 2-Oxo acid (R08626, EC 2.6.1.-). Catalysed by branched-chain amino acid aminotransferase: C0J00_04635.

Name of this pathway: 2-Oxocarboxylic acid metabolism - Streptococcus pluranimalium
KEGG pathway splr01210
Class: Pathway map

2-Oxocarboxylic acids, also called 2-oxo acids and alpha-keto acids, are the most elementary set of metabolites that includes pyruvate (2-oxopropanoate), 2-oxobutanoate, oxaloacetate (2-oxosuccinate) and 2-oxoglutarate. This diagram illustrates the architecture of chain extension and modification reaction modules for 2-oxocarboxylic acids. The chain extension module RM001 is a tricarboxylic pathway where acetyl-CoA derived carbon is used to extend the chain length by one. The chain modification modules RM002 (including RM032) and RM033, together with a reductive amination step (RC00006 or RC00036), generate basic and branched-chain amino acids, respectively. The modification module RM030 is used in the biosynthesis of glucosinolates, a class of plant secondary metabolites, for conversion to oxime followed by addition of thio-glucose moiety. Furthermore, the chain extension from 2-oxoadipate to 2-oxosuberate is followed by coenzyme B biosynthesis in methonogenic archaea.

## Modules complete in this genome
* Pyruvate oxidation, pyruvate => acetyl-CoA (M00307)
